Quek2008 - Genome-scale metabolic network of Mus musculus (ankueken/network_reduction_by_balanced_complexes): Fatty acid biosynthesis
Organism: an organism or community that the file does not name
82 reactions.
The model file names no subsystems; reactions are grouped by the subsystem or pathway that their identifiers have in BiGG, VMH, KEGG or MetaCyc, so a group may be only a fragment of its pathway.

1. Acetyl-CoA:carbon-dioxide ligase (ADP-forming)
   ATP + Acetyl-CoA + HCO3- → ADP + Malonyl-CoA  (cytosol)

2. Malonyl-CoA:[acyl-carrier-protein] S-malonyltransferase
   Malonyl-CoA + Acyl-carrier protein → Malonyl-[acyl-carrier protein]  (cytosol)

3. Acyl-[acyl-carrier-protein]:malonyl-[acyl-carrier-protein]
   Malonyl-[acyl-carrier protein] + Acetyl-[acyl-carrier protein] → CO2 + Acyl-carrier protein + Acetoacetyl-[acp]  (cytosol)

4. acetyl-CoA:[acyl-carrier-protein] S-acetyltransferase
   Acetyl-CoA + Acyl-carrier protein → Acetyl-[acyl-carrier protein]  (cytosol)

5. acetyl-CoA:[acyl-carrier-protein] S-acetyltransferase
   Acetyl-[acyl-carrier protein] → Acetyl-CoA + Acyl-carrier protein  (cytosol)

6. Oleoyl-[acyl-carrier-protein] hydrolase
   Acyl-carrier protein + Hexadecanoic acid → H2O + Hexadecanoyl-[acp]  (cytosol)

7. Oleoyl-[acyl-carrier-protein] hydrolase
   H2O + Hexadecanoyl-[acp] → Acyl-carrier protein + Hexadecanoic acid  (cytosol)

8. Oleoyl-[acyl-carrier-protein] hydrolase
   Acyl-carrier protein + (9Z)-Octadecenoic acid → H2O + Oleoyl-[acyl-carrier protein]  (cytosol)

9. Oleoyl-[acyl-carrier-protein] hydrolase
   H2O + Oleoyl-[acyl-carrier protein] → Acyl-carrier protein + (9Z)-Octadecenoic acid  (cytosol)

10. Acyl-[acyl-carrier-protein]:malonyl-[acyl-carrier-protein]
   CO2 + Acyl-carrier protein + Acetoacetyl-[acp] → Malonyl-[acyl-carrier protein] + Acetyl-[acyl-carrier protein]  (cytosol)

11. dodecanoyl-[acyl-carrier-protein]:malonyl-[acyl-carrier-protein]
   Malonyl-[acyl-carrier protein] + Dodecanoyl-[acyl-carrier protein] → CO2 + Acyl-carrier protein + 3-Oxotetradecanoyl-[acp]  (cytosol)

12. dodecanoyl-[acyl-carrier-protein]:malonyl-[acyl-carrier-protein]
   CO2 + Acyl-carrier protein + 3-Oxotetradecanoyl-[acp] → Malonyl-[acyl-carrier protein] + Dodecanoyl-[acyl-carrier protein]  (cytosol)

13. butyryl-[acyl-carrier protein]:malonyl-[acyl-carrier-protein]
   Malonyl-[acyl-carrier protein] + Butyryl-[acp] → CO2 + Acyl-carrier protein + 3-Oxohexanoyl-[acp]  (cytosol)

14. butyryl-[acyl-carrier protein]:malonyl-[acyl-carrier-protein]
   CO2 + Acyl-carrier protein + 3-Oxohexanoyl-[acp] → Malonyl-[acyl-carrier protein] + Butyryl-[acp]  (cytosol)

15. hexanoyl-[acyl-carrier protein]:malonyl-[acyl-carrier-protein]
   Malonyl-[acyl-carrier protein] + Hexanoyl-[acp] → CO2 + Acyl-carrier protein + 3-Oxooctanoyl-[acp]  (cytosol)

16. hexanoyl-[acyl-carrier protein]:malonyl-[acyl-carrier-protein]
   CO2 + Acyl-carrier protein + 3-Oxooctanoyl-[acp] → Malonyl-[acyl-carrier protein] + Hexanoyl-[acp]  (cytosol)

17. Octanoyl-[acyl-carrier protein]:malonyl-[acyl-carrier-protein]
   Malonyl-[acyl-carrier protein] + Octanoyl-[acp] → CO2 + Acyl-carrier protein + 3-Oxodecanoyl-[acp]  (cytosol)

18. Octanoyl-[acyl-carrier protein]:malonyl-[acyl-carrier-protein]
   CO2 + Acyl-carrier protein + 3-Oxodecanoyl-[acp] → Malonyl-[acyl-carrier protein] + Octanoyl-[acp]  (cytosol)

19. Decanoyl-[acyl-carrier protein]:malonyl-[acyl-carrier-protein]
   Malonyl-[acyl-carrier protein] + Decanoyl-[acp] → CO2 + Acyl-carrier protein + 3-Oxododecanoyl-[acp]  (cytosol)

20. Decanoyl-[acyl-carrier protein]:malonyl-[acyl-carrier-protein]
   CO2 + Acyl-carrier protein + 3-Oxododecanoyl-[acp] → Malonyl-[acyl-carrier protein] + Decanoyl-[acp]  (cytosol)

21. Tetradecanoyl-[acyl-carrier protein]:malonyl-[acyl-carrier-protein]
   Malonyl-[acyl-carrier protein] + Tetradecanoyl-[acp] → CO2 + Acyl-carrier protein + 3-Oxohexadecanoyl-[acp]  (cytosol)

22. Tetradecanoyl-[acyl-carrier protein]:malonyl-[acyl-carrier-protein]
   CO2 + Acyl-carrier protein + 3-Oxohexadecanoyl-[acp] → Malonyl-[acyl-carrier protein] + Tetradecanoyl-[acp]  (cytosol)

23. 3oxoacyl-acp synthase (c18:0)
   Malonyl-[acyl-carrier protein] + Hexadecanoyl-[acp] → CO2 + Acyl-carrier protein + 3-Oxostearoyl-[acp]  (cytosol)

24. 3oxoacyl-acp synthase (c18:0)
   CO2 + Acyl-carrier protein + 3-Oxostearoyl-[acp] → Malonyl-[acyl-carrier protein] + Hexadecanoyl-[acp]  (cytosol)

25. Malonyl-CoA:[acyl-carrier-protein] S-malonyltransferase
   Malonyl-[acyl-carrier protein] → Malonyl-CoA + Acyl-carrier protein  (cytosol)

26. Acetyl-CoA:carbon-dioxide ligase (ADP-forming)
   ADP + Malonyl-CoA → ATP + Acetyl-CoA + HCO3-  (cytosol)

27. fatty-acyl-ACP hydrolase
   Acyl-carrier protein + Tetradecanoic acid → H2O + Tetradecanoyl-[acp]  (cytosol)

28. fatty-acyl-ACP hydrolase
   H2O + Tetradecanoyl-[acp] → Acyl-carrier protein + Tetradecanoic acid  (cytosol)

29. fatty-acyl-ACP hydrolase
   Acyl-carrier protein + Octadecanoic acid → H2O + Octadecanoyl-[acyl-carrier protein]  (cytosol)

30. Acyl-[acyl-carrier-protein],hydrogen-donor:oxygen oxidoreductase
   Oxygen + Reduced acceptor + Octadecanoyl-[acyl-carrier protein] → 2 H2O + Acceptor + Oleoyl-[acyl-carrier protein]  (cytosol)

31. Acyl-[acyl-carrier-protein],hydrogen-donor:oxygen oxidoreductase
   2 H2O + Acceptor + Oleoyl-[acyl-carrier protein] → Oxygen + Reduced acceptor + Octadecanoyl-[acyl-carrier protein]  (cytosol)

32. fatty-acyl-ACP hydrolase
   H2O + Octadecanoyl-[acyl-carrier protein] → Acyl-carrier protein + Octadecanoic acid  (cytosol)

33. rxn07579
   Octadecanoyl-[acyl-carrier protein] → NADH + H+ + (2E)-Octadecenoyl-[acp]  (cytosol)

34. rxn07579
   NADH + H+ + (2E)-Octadecenoyl-[acp] → Octadecanoyl-[acyl-carrier protein]  (cytosol)

35. 3hydroxyacyl-acp dehydratase (c18:0)
   H2O + (2E)-Octadecenoyl-[acp] → 3-Hydroxyoctadecanoyl-[acp]  (cytosol)

36. 3hydroxyacyl-acp dehydratase (c18:0)
   3-Hydroxyoctadecanoyl-[acp] → H2O + (2E)-Octadecenoyl-[acp]  (cytosol)

37. 3oxoacyl-acp reductase (c18:0)
   3-Hydroxyoctadecanoyl-[acp] → NADPH + H+ + 3-Oxostearoyl-[acp]  (cytosol)

38. 3oxoacyl-acp reductase (c18:0)
   NADPH + H+ + 3-Oxostearoyl-[acp] → 3-Hydroxyoctadecanoyl-[acp]  (cytosol)

39. Tetradecanoyl-[acyl-carrier protein]:malonyl-CoA
   Tetradecanoyl-[acp] → NADPH + trans-Tetradec-2-enoyl-[acp]  (cytosol)

40. Tetradecanoyl-[acyl-carrier protein]:malonyl-CoA
   NADPH + trans-Tetradec-2-enoyl-[acp] → Tetradecanoyl-[acp]  (cytosol)

41. (3R)-3-Hydroxypalmitoyl-[acyl-carrier-protein] hydro-lyase
   H2O + trans-Tetradec-2-enoyl-[acp] → (3R)-3-Hydroxytetradecanoyl-[acyl-carrier protein]  (cytosol)

42. (3R)-3-Hydroxypalmitoyl-[acyl-carrier-protein] hydro-lyase
   (3R)-3-Hydroxytetradecanoyl-[acyl-carrier protein] → H2O + trans-Tetradec-2-enoyl-[acp]  (cytosol)

43. (3R)-3-Hydroxytetradecanoyl-[acyl-carrier-protein]:NADP+
   (3R)-3-Hydroxytetradecanoyl-[acyl-carrier protein] → NADPH + 3-Oxotetradecanoyl-[acp]  (cytosol)

44. (3R)-3-Hydroxytetradecanoyl-[acyl-carrier-protein]:NADP+
   NADPH + 3-Oxotetradecanoyl-[acp] → (3R)-3-Hydroxytetradecanoyl-[acyl-carrier protein]  (cytosol)

45. Hexadecanoyl-[acyl-carrier protein:malonyl-CoA
   Hexadecanoyl-[acp] → NADPH + trans-Hexadec-2-enoyl-[acp]  (cytosol)

46. Hexadecanoyl-[acyl-carrier protein:malonyl-CoA
   NADPH + trans-Hexadec-2-enoyl-[acp] → Hexadecanoyl-[acp]  (cytosol)

47. (3R)-3-Hydroxypalmitoyl-[acyl-carrier-protein] hydro-lyase
   H2O + trans-Hexadec-2-enoyl-[acp] → (3R)-3-Hydroxypalmitoyl-[acyl-carrier protein]  (cytosol)

48. (3R)-3-Hydroxypalmitoyl-[acyl-carrier-protein] hydro-lyase
   (3R)-3-Hydroxypalmitoyl-[acyl-carrier protein] → H2O + trans-Hexadec-2-enoyl-[acp]  (cytosol)

49. (3R)-3-Hydroxypalmitoyl-[acyl-carrier-protein]:NADP+ oxidoreductase
   (3R)-3-Hydroxypalmitoyl-[acyl-carrier protein] → NADPH + H+ + 3-Oxohexadecanoyl-[acp]  (cytosol)

50. (3R)-3-Hydroxypalmitoyl-[acyl-carrier-protein]:NADP+ oxidoreductase
   NADPH + H+ + 3-Oxohexadecanoyl-[acp] → (3R)-3-Hydroxypalmitoyl-[acyl-carrier protein]  (cytosol)

51. Decanoyl-[acyl-carrier protein]:malonyl-CoA
   Decanoyl-[acp] → NADPH + trans-Dec-2-enoyl-[acp]  (cytosol)

52. Decanoyl-[acyl-carrier protein]:malonyl-CoA
   NADPH + trans-Dec-2-enoyl-[acp] → Decanoyl-[acp]  (cytosol)

53. (3R)-3-Hydroxybutanoyl-[acyl-carrier-protein] hydro-lyase
   H2O + trans-Dec-2-enoyl-[acp] → (3R)-3-Hydroxydecanoyl-[acyl-carrier protein]  (cytosol)

54. (3R)-3-Hydroxybutanoyl-[acyl-carrier-protein] hydro-lyase
   (3R)-3-Hydroxydecanoyl-[acyl-carrier protein] → H2O + trans-Dec-2-enoyl-[acp]  (cytosol)

55. (3R)-3-Hydroxydecanoyl-[acyl-carrier-protein]:NADP+ oxidoreductase
   (3R)-3-Hydroxydecanoyl-[acyl-carrier protein] → NADPH + 3-Oxodecanoyl-[acp]  (cytosol)

56. (3R)-3-Hydroxydecanoyl-[acyl-carrier-protein]:NADP+ oxidoreductase
   NADPH + 3-Oxodecanoyl-[acp] → (3R)-3-Hydroxydecanoyl-[acyl-carrier protein]  (cytosol)

57. (3R)-3-Hydroxydodecanoyl-[acyl-carrier-protein]:NADP+ oxidoreductase
   NADPH + 3-Oxododecanoyl-[acp] → (R)-3-Hydroxydodecanoyl-[acp]  (cytosol)

58. (3R)-3-Hydroxybutanoyl-[acyl-carrier-protein] hydro-lyase
   (R)-3-Hydroxydodecanoyl-[acp] → H2O + trans-Dodec-2-enoyl-[acp]  (cytosol)

59. Dodecanoyl-[acyl-carrier protein]: malonyl-CoA
   NADPH + H+ + trans-Dodec-2-enoyl-[acp] → Dodecanoyl-[acyl-carrier protein]  (cytosol)

60. Dodecanoyl-[acyl-carrier protein]: malonyl-CoA
   Dodecanoyl-[acyl-carrier protein] → NADPH + H+ + trans-Dodec-2-enoyl-[acp]  (cytosol)

61. (3R)-3-Hydroxybutanoyl-[acyl-carrier-protein] hydro-lyase
   H2O + trans-Dodec-2-enoyl-[acp] → (R)-3-Hydroxydodecanoyl-[acp]  (cytosol)

62. (3R)-3-Hydroxydodecanoyl-[acyl-carrier-protein]:NADP+ oxidoreductase
   (R)-3-Hydroxydodecanoyl-[acp] → NADPH + 3-Oxododecanoyl-[acp]  (cytosol)

63. Octanoyl-[acyl-carrier protein]:malonyl-CoA
   Octanoyl-[acp] → NADPH + trans-Oct-2-enoyl-[acp]  (cytosol)

64. Octanoyl-[acyl-carrier protein]:malonyl-CoA
   NADPH + trans-Oct-2-enoyl-[acp] → Octanoyl-[acp]  (cytosol)

65. (3R)-3-Hydroxybutanoyl-[acyl-carrier-protein] hydro-lyase;
   H2O + trans-Oct-2-enoyl-[acp] → (3R)-3-Hydroxyoctanoyl-[acyl-carrier protein]  (cytosol)

66. (3R)-3-Hydroxybutanoyl-[acyl-carrier-protein] hydro-lyase;
   (3R)-3-Hydroxyoctanoyl-[acyl-carrier protein] → H2O + trans-Oct-2-enoyl-[acp]  (cytosol)

67. (3R)-3-Hydroxyoctanoyl-[acyl-carrier-protein]:NADP+ oxidoreductase
   (3R)-3-Hydroxyoctanoyl-[acyl-carrier protein] → NADPH + H+ + 3-Oxooctanoyl-[acp]  (cytosol)

68. (3R)-3-Hydroxyoctanoyl-[acyl-carrier-protein]:NADP+ oxidoreductase
   NADPH + H+ + 3-Oxooctanoyl-[acp] → (3R)-3-Hydroxyoctanoyl-[acyl-carrier protein]  (cytosol)

69. Hexanoyl-[acyl-carrier protein]:oxoacyl- and enoyl-reducing and
   Hexanoyl-[acp] → NADPH + trans-Hex-2-enoyl-[acp]  (cytosol)

70. Hexanoyl-[acyl-carrier protein]:oxoacyl- and enoyl-reducing and
   NADPH + trans-Hex-2-enoyl-[acp] → Hexanoyl-[acp]  (cytosol)

71. (3R)-3-Hydroxybutanoyl-[acyl-carrier-protein] hydro-lyase
   H2O + trans-Hex-2-enoyl-[acp] → (R)-3-Hydroxyhexanoyl-[acp]  (cytosol)

72. (3R)-3-Hydroxybutanoyl-[acyl-carrier-protein] hydro-lyase
   (R)-3-Hydroxyhexanoyl-[acp] → H2O + trans-Hex-2-enoyl-[acp]  (cytosol)

73. (3R)-3-Hydroxyhexanoyl-[acyl-carrier-protein]:NADP+ oxidoreductase
   (R)-3-Hydroxyhexanoyl-[acp] → NADPH + 3-Oxohexanoyl-[acp]  (cytosol)

74. (3R)-3-Hydroxyhexanoyl-[acyl-carrier-protein]:NADP+ oxidoreductase
   NADPH + 3-Oxohexanoyl-[acp] → (R)-3-Hydroxyhexanoyl-[acp]  (cytosol)

75. Butyryl-[acyl-carrier protein]:malonyl-CoA
   Butyryl-[acp] → NADPH + H+ + But-2-enoyl-[acyl-carrier protein]  (cytosol)

76. Butyryl-[acyl-carrier protein]:malonyl-CoA
   NADPH + H+ + But-2-enoyl-[acyl-carrier protein] → Butyryl-[acp]  (cytosol)

77. (3R)-3-Hydroxybutanoyl-[acyl-carrier-protein] hydro-lyase
   H2O + But-2-enoyl-[acyl-carrier protein] → (3R)-3-Hydroxybutanoyl-[acyl-carrier protein]  (cytosol)

78. (3R)-3-Hydroxybutanoyl-[acyl-carrier-protein] hydro-lyase
   (3R)-3-Hydroxybutanoyl-[acyl-carrier protein] → H2O + But-2-enoyl-[acyl-carrier protein]  (cytosol)

79. (3R)-3-Hydroxybutanoyl-[acyl-carrier protein]:NADP+ oxidoreductase
   (3R)-3-Hydroxybutanoyl-[acyl-carrier protein] → NADPH + H+ + Acetoacetyl-[acp]  (cytosol)

80. (3R)-3-Hydroxybutanoyl-[acyl-carrier protein]:NADP+ oxidoreductase
   NADPH + H+ + Acetoacetyl-[acp] → (3R)-3-Hydroxybutanoyl-[acyl-carrier protein]  (cytosol)

81. Palmitate:CoA ligase (AMP-forming)
   ATP + Hexadecanoic acid → Pyrophosphate + AMP + Palmitoyl-CoA  (cytosol)

82. Palmitate:CoA ligase (AMP-forming)
   Pyrophosphate + AMP + Palmitoyl-CoA → ATP + Hexadecanoic acid  (cytosol)